Pathway: Chloroalkane and chloroalkene degradation - Mycobacterium canettii CIPT 140070008
KEGG pathway mcv00625
Organism: Mycobacterium canettii CIPT 140070008 (Prokaryotes > Bacteria > Actinomycetota > Mycobacterium)
The steps and any description are KEGG's general ones. This genome's genes are matched to them by orthology.
Class: Metabolism > Xenobiotics biodegradation and metabolism

[Reactions]
  1,2-Dichloroethane => 2-Chloroethanol. 1,2-Dichloroethane + H2O <=> 2-Chloroethanol + Hydrochloric acid (R05284, EC 3.8.1.5). Catalysed by haloalkane dehalogenase: BN43_30971, dhmA (BN43_31543), dhaA (BN43_40253).
  Chloroacetaldehyde => Chloroacetic acid. Chloroacetaldehyde + NAD+ + H2O <=> Chloroacetic acid + NADH + H+ (R05286, EC 1.2.1.3). Catalysed by aldehyde dehydrogenase (NAD+): BN43_10169, BN43_10251, aldA (BN43_20204).
  trans-1,3-Dichloropropene => trans-3-Chloro-2-propene-1-ol. trans-1,3-Dichloropropene + H2O <=> trans-3-Chloro-2-propene-1-ol + Hydrochloric acid (R05367, EC 3.8.1.5). Catalysed by haloalkane dehalogenase: BN43_30971, dhmA, dhaA.
  trans-3-Chloro-2-propene-1-ol => trans-3-Chloroallyl aldehyde. trans-3-Chloro-2-propene-1-ol + NAD+ <=> trans-3-Chloroallyl aldehyde + NADH + H+ (R05233, EC 1.1.1.1). Catalysed by S-(hydroxymethyl)glutathione dehydrogenase / alcohol dehydrogenase: adhB (BN43_20196); alcohol dehydrogenase, propanol-preferring: adhA (BN43_31002).
  trans-3-Chloroallyl aldehyde => trans-3-Chloroacrylic acid. trans-3-Chloroallyl aldehyde + H2O <=> trans-3-Chloroacrylic acid + 2 H+ (R05237, EC 1.2.1.3). Catalysed by aldehyde dehydrogenase (NAD+): BN43_10169, BN43_10251, aldA.
  cis-1,3-Dichloropropene => cis-3-Chloro-2-propene-1-ol. cis-1,3-Dichloropropene + H2O <=> cis-3-Chloro-2-propene-1-ol + Hydrochloric acid (R05368, EC 3.8.1.5). Catalysed by haloalkane dehalogenase: BN43_30971, dhmA, dhaA.
  cis-3-Chloro-2-propene-1-ol => cis-3-Chloroallyl aldehyde. cis-3-Chloro-2-propene-1-ol + NAD+ <=> cis-3-Chloroallyl aldehyde + NADH + H+ (R05234, EC 1.1.1.1). Catalysed by S-(hydroxymethyl)glutathione dehydrogenase / alcohol dehydrogenase: adhB; alcohol dehydrogenase, propanol-preferring: adhA.
  cis-3-Chloroallyl aldehyde => cis-3-Chloroacrylic acid. cis-3-Chloroallyl aldehyde + H2O <=> cis-3-Chloroacrylic acid + 2 H+ (R05238, EC 1.2.1.3). Catalysed by aldehyde dehydrogenase (NAD+): BN43_10169, BN43_10251, aldA.
